One subsystem of AGORA2 Salmonella enterica subsp enterica serovar Newport str Shandong 3, a genome-scale metabolic model of Salmonella enterica subsp enterica serovar Newport str Shandong 3, version 2.01: 4 reactions and 8 genes.

1. Retinol Dehydrogenase (All-Trans), EC 1.1.1.1, 1.1.1.105
   NAD+ + All-trans-Retinol <=> H+ + NADH + All-trans-Retinal  (cytosol)
   Genes: G207_RS25670 or WP_000152557.1 or G207_RS35160 or G207_RS26575 or WP_000864924.1

2. Retinol Isomerase (11-Cis), EC 5.2.1.7
   All-trans-Retinol <=> 11-cis-retinol  (cytosol)
   Genes: WP_001216339.1

3. Long-Chain-Alcohol O-Fatty-Acyltransferase, EC 2.3.1.75, 2.3.1.76, 2.3.1.135
   Palmitoyl-CoA (n-C16:0CoA) + 11-cis-retinol <=> 11-Cis-Retinyl-Palmitate + CoA  (cytosol)
   Genes: WP_000086692.1 or G207_RS38145

4. Acyl-CoA:retinol O-acyltransferase
   Acyl coenzyme A + All-trans-Retinol <=> Retinyl Ester + CoA + H+  (cytosol)
   Genes: WP_000086692.1 or G207_RS38145

Genes: WP_000086692.1, G207_RS38145, G207_RS25670, WP_000152557.1, G207_RS35160, G207_RS26575, WP_000864924.1, WP_001216339.1

Subsystem: Vitamin A metabolism